Path2Models BMID000000141023: Nitrotoluene degradation
Organism: Vibrio vulnificus (strain MO6-24/O)
3 reactions and 3 genes.
The model assigns no subsystems; reactions are grouped by the KEGG pathway of their KEGG reaction, so a group may be only a fragment of its pathway. Arrows are two-way because the pipeline did not curate directions.

1. R08042, EC 1.-.-.-
   H2O + 2-hydroxylamino-4,6-dinitrotoluene + 2 NAD(+) <-> 2 H(+) + 2 NADH(2-) + 2,4,6-trinitrotoluene  (intracellular)
   Genes: VVMO6_03189 or VVMO6_04359 or VVMO6_04469

2. R08017, EC 1.-.-.-
   2 H(+) + 2 NADH(2-) + 2,4,6-trinitrotoluene <-> 4-hydroxylamino-2,6-dinitrotoluene + H2O + 2 NAD(+)  (intracellular)
   Genes: VVMO6_03189 or VVMO6_04359 or VVMO6_04469

3. R08014, EC 1.-.-.-, 1.7.1.-
   2 H(+) + 2,4,6-trinitrotoluene + 2 NADPH <-> 4-hydroxylamino-2,6-dinitrotoluene + H2O + 2 NADP(+)  (intracellular)
   Genes: VVMO6_03189 or VVMO6_04359 or VVMO6_04469

Genes: VVMO6_03189, VVMO6_04359, VVMO6_04469